Lactose and Galactose Uptake and Utilization in Staphylococcus aureus subsp. aureus MRSA252
Subsystem of Staphylococcus aureus subsp. aureus MRSA252 SEED model (ModelSEED/ProjectNotebooks), a genome-scale metabolic model of Staphylococcus aureus subsp. aureus MRSA252. It holds 4 reactions and 4 genes.

1. Lactose 6-phosphate 6-phosphogalactohydrolase (rxn02332), EC 3.2.1.85
   H2O + Lactose-6-phosphate ⇌ beta-D-Glucose + 6-Phospho-D-galactose  (cytosol)
   Genes: peg.2150

2. alpha-D-Glucose 1-epimerase (rxn01171), EC 5.1.3.3
   D-Glucose ⇌ beta-D-Glucose  (cytosol)
   Genes: peg.2293

3. D-Galactose 6-phosphate ketol-isomerase (rxn02318), EC 5.3.1.26
   6-Phospho-D-galactose ⇌ D-Tagatose 6-phosphate  (cytosol)
   Genes: peg.2155

4. D-Tagatose 1,6-bisphosphate triosephosphate lyase (rxn00787), EC 4.1.2.40
   D-Tagatose 1,6-biphosphate ⇌ Glycerone-phosphate + Glyceraldehyde3-phosphate  (cytosol)
   Genes: peg.2153